map00010 in Lactiplantibacillus plantarum WCFS1
Subsystem of AU2 (SystemsBioinformatics/pub-data), a genome-scale metabolic model of Lactiplantibacillus plantarum WCFS1. It holds 15 reactions and 24 genes.

1. Arbutin 6-phosphate glucohydrolase (AB6PGH), EC 3.2.1.86
   Arbutin 6-phosphate + H2O → Hydroquinone + D-Glucose 6-phosphate  (cytosol)
   Genes: (lp_2778) or (lp_0440) or (lp_2777)

2. Glucose-6-phosphate isomerase (PGI), EC 5.3.1.9
   D-Glucose 6-phosphate ⇌ D-Fructose 6-phosphate  (cytosol)
   Genes: lp_2502

3. Phosphofructokinase (PFK), EC 2.7.1.11
   D-Fructose 6-phosphate + ATP C10H12N5O13P3 → ADP C10H12N5O10P2 + D-Fructose 1,6-bisphosphate + H+  (cytosol)
   Genes: lp_1898

4. Fructose-bisphosphate aldolase (FBA), EC 4.1.2.13
   D-Fructose 1,6-bisphosphate ⇌ Glyceraldehyde 3-phosphate + Dihydroxyacetone phosphate  (cytosol)
   Genes: lp_0330

5. Triose-phosphate isomerase (TPI), EC 5.3.1.1
   Dihydroxyacetone phosphate ⇌ Glyceraldehyde 3-phosphate  (cytosol)
   Genes: lp_0791

6. Glyceraldehyde-3-phosphate dehydrogenase (GAPD), EC 1.2.1.12, 1.2.1.59
   Glyceraldehyde 3-phosphate + Phosphate + NAD+ ⇌ H+ + 3-Phospho-D-glyceroyl phosphate + NADH  (cytosol)
   Genes: lp_0789

7. Phosphoglycerate kinase (PGK), EC 2.7.2.3
   3-Phospho-D-glycerate + ATP C10H12N5O13P3 ⇌ ADP C10H12N5O10P2 + 3-Phospho-D-glyceroyl phosphate  (cytosol)
   Genes: lp_0790

8. Glucose 6 phosphate isomerase (G6PI), EC 5.1.3.15, 5.3.1.9
   D-Glucose 6-phosphate ⇌ Beta D glucose 6 phosphate C6H11O9P  (cytosol)
   Genes: lp_2502

9. Enolase (ENO), EC 4.2.1.11
   D-Glycerate 2-phosphate ⇌ H2O + Phosphoenolpyruvate  (cytosol)
   Genes: lp_0792

10. Pyruvate kinase (PYK), EC 2.7.1.40
   Phosphoenolpyruvate + H+ + ADP C10H12N5O10P2 → Pyruvate + ATP C10H12N5O13P3  (cytosol)
   Genes: lp_1897

11. Pyruvate dehydrogenase (PDH), EC 1.2.1, 1.2.1.51, 1.2.4.1
   NAD+ + Pyruvate + CoA → Acetyl-CoA + CO2 + NADH  (cytosol)
   Genes: lp_2151 and lp_2152 and lp_2153 and lp_2154

12. L-lactate dehydrogenase (LDH_L), EC 1.1.1.27
   NAD+ + L-Lactate ⇌ H+ + Pyruvate + NADH  (cytosol)
   Genes: lp_0537

13. Hexokinase (D-glucose:ATP) (HEX1), EC 2.7.1.1, 2.7.1.2
   ATP C10H12N5O13P3 + D-Glucose → ADP C10H12N5O10P2 + D-Glucose 6-phosphate + H+  (cytosol)
   Genes: lp_1573

14. Phosphoglycerate mutase (PGM), EC 5.4.2.1, 5.4.2.11, 5.4.2.12
   D-Glycerate 2-phosphate ⇌ 3-Phospho-D-glycerate  (cytosol)
   Genes: (lp_2170) or (lp_3170) or (lp_2868) or (lp_0901) or (lp_0900)

15. Alcohol dehydrogenase (ethanol) (ALCD2x), EC 1.1.1.1, 1.1.1.71
   NAD+ + Ethanol ⇌ H+ + NADH + Acetaldehyde  (cytosol)
   Genes: (lp_2873) or (lp_3662)

Genes: lp_2502, lp_2778, lp_0440, lp_2777, lp_0791, lp_0792, lp_2151, lp_2152, lp_2153, lp_2154, lp_0330, lp_1898, lp_1573, lp_2170, lp_3170, lp_2868, lp_0901, lp_0900, lp_0790, lp_1897, lp_2873, lp_3662, lp_0537, lp_0789